One subsystem of Prokaryote_Universal (emmamglass/reconstructor), a genome-scale metabolic model of an organism or community that the file does not name: 4 reactions.
The model file names no subsystems; reactions are grouped by the subsystem or pathway that their identifiers have in BiGG, VMH, KEGG or MetaCyc, so a group may be only a fragment of its pathway.

- 2 H+ + 15,173-seco-F430-173-acid ⇌ H2O + Factor F430 in the cytosol. RXN-8063, no gene assigned.
- ATP + H+ + 15,173-seco-F430-173-acid ⇌ ADP + Phosphate + Factor F430 in the cytosol. rxn47116_c (EC 6.4.1.9), no gene assigned.
- 2 H+ + Ni-sirohydrochlorin ⇌ Ni2+ + Sirohydrochlorin in the cytosol. rxn44776_c (EC 4.99.1.11), no gene assigned.
- 2 H2O + 2 ATP + 2 L-Glutamine + Ni-sirohydrochlorin ⇌ 2 ADP + 2 Phosphate + 2 L-Glutamate + 2 H+ + Ni-sirohydrochlorin a,c-diamide in the cytosol. rxn48136_c (EC 6.3.5.12), no gene assigned.

Subsystem: factor 430 biosynthesis